Cardiolipin Biosynthesis CL(i-14:0/a-13:0/i-24:0/i-13:0)[rac] (SMP0590077)

Organism: Rattus norvegicus
Category: Metabolite Pathway / Metabolic
Propagated by homology from SMP0359114

Summary
Cardiolipin (CL) is an important component of the inner mitochondrial membrane where it constitutes about 20% of the total lipid composition. It is essential for the optimal function of numerous enzymes that are involved in mitochondrial energy metabolism (Wikipedia). Cardiolipin biosynthesis occurs mainly in the mitochondria, but there also exists an alternative synthesis route for CDP-diacylglycerol that takes place in the endoplasmic reticulum. This second route may supplement this pathway. All membrane-localized enzymes are coloured dark green in the image. First, dihydroxyacetone phosphate (or glycerone phosphate) from glycolysis is used by the cytosolic enzyme glycerol-3-phosphate dehydrogenase [NAD(+)] to synthesize sn-glycerol 3-phosphate. Second, the mitochondrial outer membrane enzyme glycerol-3-phosphate acyltransferase esterifies an acyl-group to the sn-1 position of sn-glycerol 3-phosphate to form 1-acyl-sn-glycerol 3-phosphate (lysophosphatidic acid or LPA). Third, the enzyme 1-acyl-sn-glycerol-3-phosphate acyltransferase converts LPA into phosphatidic acid (PA or 1,2-diacyl-sn-glycerol 3-phosphate) by esterifying an acyl-group to the sn-2 position of the glycerol backbone. PA is then transferred to the inner mitochondrial membrane to continue cardiolipin synthesis. Fourth, magnesium-dependent phosphatidate cytidylyltransferase catalyzes the conversion of PA into CDP-diacylglycerol. Fifth, CDP-diacylglycerol--glycerol-3-phosphate 3-phosphatidyltransferase synthesizes phosphatidylglycerophosphate (PGP). Sixth, phosphatidylglycerophosphatase and protein-tyrosine phosphatase dephosphorylates PGP to form phosphatidylglycerol (PG). Last, cardiolipin synthase catalyzes the synthesis of cardiolipin by transferring a phosphatidyl group from a second CDP-diacylglycerol to PG. It requires a divalent metal cation cofactor.

References
PMID 15057822, PMID 22673903, PMID 15489334, PMID 15632090